Cardiolipin Biosynthesis CL(i-13:0/a-13:0/i-17:0/i-22:0)[rac] (SMP0357696)

Organism: Homo sapiens
Category: Metabolite Pathway / Metabolic

Description:
Cardiolipin (CL) is an important component of the inner mitochondrial membrane where it constitutes about 20% of the total lipid composition. It is essential for the optimal function of numerous enzymes that are involved in mitochondrial energy metabolism (Wikipedia). Cardiolipin biosynthesis occurs mainly in the mitochondria, but there also exists an alternative synthesis route for CDP-diacylglycerol that takes place in the endoplasmic reticulum. This second route may supplement this pathway. All membrane-localized enzymes are coloured dark green in the image. First, dihydroxyacetone phosphate (or glycerone phosphate) from glycolysis is used by the cytosolic enzyme glycerol-3-phosphate dehydrogenase [NAD(+)] to synthesize sn-glycerol 3-phosphate. Second, the mitochondrial outer membrane enzyme glycerol-3-phosphate acyltransferase esterifies an acyl-group to the sn-1 position of sn-glycerol 3-phosphate to form 1-acyl-sn-glycerol 3-phosphate (lysophosphatidic acid or LPA). Third, the enzyme 1-acyl-sn-glycerol-3-phosphate acyltransferase converts LPA into phosphatidic acid (PA or 1,2-diacyl-sn-glycerol 3-phosphate) by esterifying an acyl-group to the sn-2 position of the glycerol backbone. PA is then transferred to the inner mitochondrial membrane to continue cardiolipin synthesis. Fourth, magnesium-dependent phosphatidate cytidylyltransferase catalyzes the conversion of PA into CDP-diacylglycerol. Fifth, CDP-diacylglycerol--glycerol-3-phosphate 3-phosphatidyltransferase synthesizes phosphatidylglycerophosphate (PGP). Sixth, phosphatidylglycerophosphatase and protein-tyrosine phosphatase dephosphorylates PGP to form phosphatidylglycerol (PG). Last, cardiolipin synthase catalyzes the synthesis of cardiolipin by transferring a phosphatidyl group from a second CDP-diacylglycerol to PG. It requires a divalent metal cation cofactor.

Reactions among these elements:
1. Dihydroxyacetone phosphate + NADH => Glycerol 3-phosphate + NAD; catalyst: Glycerol-3-phosphate dehydrogenase [NAD(+)], cytoplasmic (GPD1)
2. Isotridecanoyl-CoA + Glycerol 3-phosphate => Coenzyme A + LysoPA(i-13:0/0:0); catalyst: Glycerol-3-phosphate acyltransferase (GPAM)
3. LysoPA(i-13:0/0:0) + Anteisotridecanoyl-CoA => PA(i-13:0/a-13:0) + Coenzyme A; catalyst: 1-Acyl-sn-glycerol-3-phosphate acyltransferase epsilon (AGPAT5)
4. Cytidine triphosphate + PA(i-13:0/a-13:0) => Pyrophosphate + CDP-DG(i-13:0/a-13:0); catalyst: Phosphatidate cytidylyltransferase 2 (CDS2)
5. CDP-DG(i-13:0/a-13:0) + Glycerol 3-phosphate => PGP(i-13:0/a-13:0) + Cytidine monophosphate; catalyst: CDP-diacylglycerol--glycerol-3-phosphate 3-phosphatidyltransferase, mitochondrial (PGS1)

Proteins:
Glycerol-3-phosphate dehydrogenase [NAD(+)], cytoplasmic (GPD1, P21695); 1-Acyl-sn-glycerol-3-phosphate acyltransferase epsilon (AGPAT5, Q9NUQ2); Phosphatidate cytidylyltransferase 2 (CDS2, O95674); CDP-diacylglycerol--glycerol-3-phosphate 3-phosphatidyltransferase, mitochondrial (PGS1, Q32NB8); Phosphatidylglycerophosphatase and protein-tyrosine phosphatase 1 (PTPMT1, Q8WUK0); Cardiolipin synthase (CRLS1, Q9UJA2); Glycerol-3-phosphate acyltransferase

Genes in the diagram:
GPAM

Metabolites:
Anteisotridecanoyl-CoA; CDP-DG(i-13:0/a-13:0); CDP-DG(i-17:0/i-22:0); Coenzyme A; Cytidine monophosphate; Cytidine triphosphate; Dihydroxyacetone phosphate; Glycerol 3-phosphate; Hydrogen Ion; Isotridecanoyl-CoA; LysoPA(i-13:0/0:0); NAD; NADH; PA(i-13:0/a-13:0); PG(16:0/16:0); PGP(i-13:0/a-13:0); Phosphate; Pyrophosphate; Water

References:
PMID 16678169, PMID 21173190, PMID 22409430, PMID 16460752, PMID 24549054, PMID 7772607, PMID 14702039, PMID 17974005